AGORA2 Escherichia coli KTE68: Others
Organism: Escherichia coli KTE68
6 reactions and 8 genes.

1. Carnityl-CoA dehydratse (CRNCDH), EC 4.2.1.149
   L-Carnitinyl-CoA <=> crotonobetainyl-CoA + H2O  (cytosol)
   Genes: A1U9_RS17770 or WP_000004399.1

2. 2,3-dihydroxybenzoate adenylate synthase (DHBS), EC 2.7.7.58
   2,3-Dihydroxybenzoate + ATP + H+ => (2,3-Dihydroxybenzoyl)adenylate + Diphosphate  (cytosol)
   Genes: A1U9_RS23645

3. Protein arginine iminohydrolase (PARGIH)
   L-Arginyl-Protein + H2O + H+ <=> Ammonium + Protein L-citrulline  (cytosol)
   Genes: A1U9_RS24300

4. NADPH protein-disulfide oxidoreductase (PRODTHLOX)
   NADP+ + Protein dithiol <=> H+ + NADPH + Protein disulfide  (cytosol)
   Genes: A1U9_RS19545

5. triphosphoribosyl-dephospho-CoA synthase (TPRDPCOAS)
   ATP + Dephospho-CoA + H+ <=> Adenine + 2-(5-triphosphoribosyl)-3-dephospho-CoA  (cytosol)
   Genes: A1U9_RS08215 or WP_001295473.1

6. Peptide-methionine thioredoxin-disulfide S-oxidoreductase (TRDOXOX)
   H2O + Peptide-L-methionine + Oxidized thioredoxin <=> Peptide-L-methionine (R)-S-oxide + Reduced thioredoxin  (cytosol)
   Genes: A1U9_RS12350